One subsystem of AGORA2 Cutibacterium acnes HL013PA1, a genome-scale metabolic model of Cutibacterium acnes HL013PA1, version 2.01: 18 reactions and 21 genes.

reaction | equation | compartment | EC | gene rule | PMID
ATP phosphoribosyltransferase | ATP + 5-Phospho-alpha-D-ribose 1-diphosphate -> Diphosphate + 1-(5-Phosphoribosyl)-ATP | cytosol | 2.4.2.17 | 765069.3.2057_1.peg | -
phosphoribosyl-ATP pyrophosphatase | H2O + 1-(5-Phosphoribosyl)-ATP -> H+ + Diphosphate + 1-(5-Phosphoribosyl)-AMP | cytosol | 3.6.1.31 | 765069.3.2056_4.peg | -
phosphoribosyl-AMP cyclohydrolase | H2O + 1-(5-Phosphoribosyl)-AMP -> 1-(5-Phosphoribosyl)-5-[(5-phosphoribosylamino)methylideneamino]imidazole-4-carboxamide | cytosol | 3.5.4.19 | 765069.3.1093_5.peg | -
1-(5-phosphoribosyl)-5-[(5-phosphoribosylamino)methylideneamino)imidazole-4-carboxamide isomerase | 1-(5-Phosphoribosyl)-5-[(5-phosphoribosylamino)methylideneamino]imidazole-4-carboxamide <-> 5-[(5-phospho-1-deoxyribulos-1-ylamino)methylideneamino]-1-(5-phosphoribosyl)imidazole-4-carboxamide | cytosol | 5.3.1.16 | 765069.3.1062_6.peg | -
Imidazole-glycerol-3-phosphate synthase | L-glutamine + 5-[(5-phospho-1-deoxyribulos-1-ylamino)methylideneamino]-1-(5-phosphoribosyl)imidazole-4-carboxamide -> 5-Amino-1-(5-Phospho-D-ribosyl)imidazole-4-carboxamide + D-erythro-1-(Imidazol-4-yl)glycerol 3-phosphate + L-glutamate + H+ | cytosol | 2.4.2.- | 765069.3.1063_7.peg | -
imidazoleglycerol-phosphate dehydratase | D-erythro-1-(Imidazol-4-yl)glycerol 3-phosphate -> H2O + 3-(Imidazol-4-yl)-2-oxopropyl phosphate | cytosol | 4.2.1.19 | 765069.3.1064_8.peg | -
Histidinol-phosphate aminotransferase (EC 2.6.1.9) | 2-Oxoglutarate + L-Histidinol phosphate <-> L-glutamate + 3-(Imidazol-4-yl)-2-oxopropyl phosphate | cytosol | 2.6.1.9 | 765069.3.1065_9.peg | -
histidinol-phosphatase | H2O + L-Histidinol phosphate -> L-Histidinol + phosphate | cytosol | 3.1.3.15 | 765069.3.941_12.peg | -
histidinol dehydrogenase | H2O + L-Histidinol + 2 NAD+ -> 3 H+ + L-histidine + 2 NADH | cytosol | 1.1.1.23 | 765069.3.1066_15.peg | -
L-histidinol:NAD+ oxidoreductase | L-Histidinol + NAD+ <-> H+ + L-Histidinal + NADH | cytosol | - | (HMPREF9567_RS06220 or WP_002517847.1) or (WP_002517847.1 or HMPREF9567_RS06220) | -
L-histidinal:NAD+ oxidoreductase | H2O + L-Histidinal + NAD+ -> 2 H+ + L-histidine + NADH | cytosol | - | (WP_002517847.1 or HMPREF9567_RS06220) or (WP_002517847.1 or HMPREF9567_RS06220) | -
Imidazole Acetaldeyde Dehydrogenase | H2O + imidazole-4-acetaldehyde + NAD+ -> 2 H+ + imidazol-4-ylacetate + NADH | cytosol | 1.2.1.3 | WP_002516030.1 | -
N-Formyl-L-aspartate amidohydrolase | H2O + N-Formyl-L-aspartate <-> L-aspartate + Formate | cytosol | - | HMPREF9567_RS05430 or WP_002515543.1 | -
Urocanase | H2O + Urocanate -> 4-Imidazolone-5-propanoate | cytosol | 4.2.1.49 | HMPREF9567_RS10915 or WP_032500051.1 | -
Imidazolonepropionase | 4-Imidazolone-5-propanoate + H2O -> N-Formimidoyl-L-glutamate + H+ | cytosol | 3.5.2.7 | HMPREF9567_RS10900 or WP_002524477.1 | -
formimidoylglutamase | N-Formimidoyl-L-glutamate + H2O + H+ -> Formamide + L-glutamate | cytosol | 3.5.3.8 | HMPREF9567_RS00745 | -
N-Formimino-L-glutamate iminohydrolase | N-Formimidoyl-L-glutamate + H2O + H+ <-> N-Formyl-L-glutamate + Ammonium | cytosol | 3.5.3.8 | HMPREF9567_RS10905 | -
Nforglu[c] amidohydrolase irreversible | H2O + N-Formyl-L-glutamate -> Formate + L-glutamate | cytosol | - | HMPREF9567_RS10910 | -

Subsystem: Histidine metabolism